One subsystem of filtered-Reactions.tbl (DriesClose/Validation-PaRMMoSaHN), a genome-scale metabolic model of an organism or community that the file does not name: 75 reactions and 7 genes.

1. 2,5-dioxopentanoate:NADP+ 5-oxidoreductase, EC 1.2.1.3, 1.1.1.70
   H2O + NADP + 2,5-Dioxopentanoate ⇌ 2 H+ + 2-Oxoglutarate + NADPH  (cytosol)
   Genes: KMAKEL_18435 or KMAKEL_18440
   KEGG R00264; MetaNetX MNXR106443

2. Ethanol:NAD+ oxidoreductase, EC 1.1.1.1
   NAD + Ethanol ⇌ H+ + NADH + Acetaldehyde  (cytosol)
   Genes: KMAKEL_11665
   KEGG R00754; MetaNetX MNXR95725

3. Acetaldehyde:NAD+ oxidoreductase, EC 1.2.1.3, 1.1.1.70
   H2O + NAD + Acetaldehyde → 2 H+ + NADH + Acetate  (cytosol)
   Genes: KMAKEL_18435 or KMAKEL_18440
   KEGG R00710; MetaNetX MNXR95749

4. aldehyde dehydrogenase, putative / antiquitin, putative, EC 1.2.1.3, 1.1.1.70
   H2O + NADP + Acetaldehyde → 2 H+ + NADPH + Acetate  (cytosol)
   Genes: KMAKEL_18435 or KMAKEL_18440

5. 3-aminopropanal:NAD+ oxidoreductase, EC 1.2.1.3, 1.1.1.70
   2 H+ + NADH + beta-Alanine ⇌ H2O + NAD + 3-Aminopropanal  (cytosol)
   Genes: KMAKEL_18435 or KMAKEL_18440
   KEGG R00904; MetaNetX MNXR95748

6. Glycerol:NAD+ oxidoreductase, EC 1.1.1.1
   NAD + Glycerol ⇌ H+ + NADH + D-Glyceraldehyde  (cytosol)
   Genes: KMAKEL_02950 or KMAKEL_11665 or KMAKEL_13125
   KEGG R01036; MetaNetX MNXR95709

7. D-Glyceraldehyde:NAD+ oxidoreductase, EC 1.2.1.3, 1.1.1.70
   H2O + NAD + D-Glyceraldehyde → 2 H+ + NADH + Glycerate  (cytosol)
   Genes: KMAKEL_18435 or KMAKEL_18440
   KEGG R01752; MetaNetX MNXR100310

8. Butanoate:CoA ligase (AMP-forming), EC 6.2.1.3
   ATP + CoA + Butyrate → H+ + AMP + PPi + Butyryl-CoA  (cytosol)
   KEGG R01176; MetaNetX MNXR106852

9. Palmitate:CoA ligase (AMP-forming), EC 6.2.1.3
   ATP + CoA + Palmitate → H+ + AMP + PPi + Palmitoyl-CoA  (cytosol)
   KEGG R01280; MetaNetX MNXR99153

10. 4-Aminobutyraldehyde:NAD+ oxidoreductase, EC 1.2.1.3, 1.1.1.70
   H2O + NADP + 4-Aminobutanal → 2 H+ + NADPH + GABA  (cytosol)
   Genes: KMAKEL_18435 or KMAKEL_18440
   KEGG R01986; MetaNetX MNXR94991

11. Retinol:NAD+ oxidoreductase, EC 1.1.1.1
   NAD + Retinol ⇌ H+ + NADH + Retinal  (cytosol)
   Genes: KMAKEL_11665
   KEGG R02124; MetaNetX MNXR103439

12. Propane-1,3-diol:NAD+ 1-oxidoreductase, EC 1.1.1.1
   H+ + NADH + Propanal ⇌ NAD + Optal  (cytosol)
   Genes: KMAKEL_07150 or KMAKEL_11665 or KMAKEL_13690 or KMAKEL_18435 or KMAKEL_18440
   KEGG R02377; MetaNetX MNXR95727

13. 4-aminobutanal:NAD+ 1-oxidoreductase, EC 1.2.1.3, 1.1.1.70
   H2O + NAD + 4-Aminobutanal → 2 H+ + NADH + GABA  (cytosol)
   Genes: KMAKEL_18435 or KMAKEL_18440
   KEGG R02549; MetaNetX MNXR95191

14. Phenylethylalcohol:NAD+ oxidoreductase, EC 1.1.1.1
   NAD + 2-phenylethanol ⇌ H+ + NADH + alpha-Tolualdehyde  (cytosol)
   Genes: KMAKEL_11665
   KEGG R02611; MetaNetX MNXR95722

15. Indole-3-acetaldehyde:NAD+ oxidoreductase, EC 1.2.1.3, 1.1.1.70
   H2O + NAD + Indoleacetaldehyde ⇌ 2 H+ + NADH + Indoleacetate  (cytosol)
   Genes: KMAKEL_18435 or KMAKEL_18440
   KEGG R02678; MetaNetX MNXR95744

16. 2-Propyn-1-al:NAD+ oxidoreductase, EC 1.2.1.3, 1.1.1.70
   H2O + NAD + 2-Propyn-1-al ⇌ 2 H+ + NADH + Propynoate  (cytosol)
   Genes: KMAKEL_18435 or KMAKEL_18440
   KEGG R02940; MetaNetX MNXR107839

17. D-Glucuronolactone:NAD+ oxidoreductase, EC 1.2.1.3, 1.1.1.70
   2 H2O + NAD + Glucurone → 3 H+ + NADH + D-Glucarate  (cytosol)
   Genes: KMAKEL_18435 or KMAKEL_18440
   KEGG R02957; MetaNetX MNXR95753

18. 4-Trimethylammoniobutanal:NAD+ 1-oxidoreductase, EC 1.2.1.3, 1.1.1.70
   H2O + NAD + 4-Trimethylammoniobutanal ⇌ 2 H+ + NADH + gamma-butyrobetaine  (cytosol)
   Genes: KMAKEL_18435 or KMAKEL_18440
   KEGG R03283; MetaNetX MNXR108074

19. 3,4-Dihydroxyphenylacetaldehyde:NAD+ oxidoreductase, EC 1.2.1.3, 1.1.1.70
   H2O + NAD + Protocatechuatealdehyde ⇌ 2 H+ + NADH + Homoprotocatechuate  (cytosol)
   Genes: KMAKEL_18435 or KMAKEL_18440
   KEGG R03300; MetaNetX MNXR94831

20. (S)-Methylmalonate semialdehyde:NAD+ oxidoreductase, EC 1.2.1.3, 1.1.1.70
   H2O + NAD + 3-Oxo-2-methylpropanoate ⇌ 2 H+ + NADH + Methylmalonate  (cytosol)
   Genes: KMAKEL_18435 or KMAKEL_18440

21. Imidazole acetaldehyde:NAD+ oxidoreductase, EC 1.2.1.3, 1.1.1.70
   H2O + NAD + Imidazole acetaldehyde ⇌ 2 H+ + NADH + 4-Imidazoleacetate  (cytosol)
   Genes: KMAKEL_18435 or KMAKEL_18440
   KEGG R04065; MetaNetX MNXR95745

22. 4-Hydroxyphenylethanol:NAD+ oxidoreductase, EC 1.1.1.1
   NAD + Tyrosol ⇌ H+ + NADH + 4-Hydroxyphenylacetaldehyde  (cytosol)
   Genes: KMAKEL_11665
   KEGG R04304; MetaNetX MNXR108795

23. rxn03282, EC 1.1.1.1
   NAD + 5beta-Cholestane-3alpha,7alpha,26-triol ⇌ H+ + NADH + 3alpha,7alpha-Dihydroxy-5beta-cholestan-26-al  (cytosol)
   Genes: KMAKEL_11665
   KEGG R04805; MetaNetX MNXR109129

24. 3alpha,7alpha-Dihydroxy-5beta-cholestan-26-al:NAD+ oxidoreductase, EC 1.2.1.3, 1.1.1.70
   H2O + NAD + 3alpha,7alpha-Dihydroxy-5beta-cholestan-26-al ⇌ 2 H+ + NADH + 3alpha,7alpha-Dihydroxy-5beta-cholestanate  (cytosol)
   Genes: KMAKEL_18435 or KMAKEL_18440
   KEGG R04506; MetaNetX MNXR108934

25. 3,4-Dihydroxyphenylethyleneglycol:NAD+ oxidoreductase, EC 1.1.1.1
   NAD + 3,4-Dihydroxyphenylethyleneglycol ⇌ H+ + NADH + 3,4-Dihydroxymandelaldehyde  (cytosol)
   Genes: KMAKEL_11665
   KEGG R04880; MetaNetX MNXR94833

26. 3,4-Dihydroxymandelaldehyde:NAD+ oxidoreductase, EC 1.2.1.3, 1.1.1.70
   H2O + NAD + 3,4-Dihydroxymandelaldehyde ⇌ 2 H+ + NADH + Dihydroxymandelic acid  (cytosol)
   Genes: KMAKEL_18435 or KMAKEL_18440
   KEGG R04882; MetaNetX MNXR109188

27. 3-Methoxy-4-hydroxyphenylglycolaldehyde:NAD+ oxidoreductase, EC 1.2.1.3, 1.1.1.70
   H2O + NAD + 3-Methoxy-4-hydroxyphenylglycolaldehyde ⇌ 2 H+ + NADH + Vanillylmandelic acid  (cytosol)
   Genes: KMAKEL_18435 or KMAKEL_18440
   KEGG R04891; MetaNetX MNXR109196

28. 5-Hydroxyindoleacetaldehyde:NAD+ oxidoreductase, EC 1.2.1.3, 1.1.1.70
   H2O + NAD + 5-Hydroxyindoleacetaldehyde ⇌ 2 H+ + NADH + 5-Hydroxyindoleacetate  (cytosol)
   Genes: KMAKEL_18435 or KMAKEL_18440
   KEGG R04903; MetaNetX MNXR109205

29. N4-Acetylaminobutanal:NAD+ oxidoreductase, EC 1.2.1.3, 1.1.1.70
   H2O + NAD + N4-Acetylaminobutanal ⇌ 2 H+ + NADH + 4-Acetamidobutanoate  (cytosol)
   Genes: KMAKEL_18435 or KMAKEL_18440
   KEGG R05050; MetaNetX MNXR101805

30. Chloroacetaldehyde:NAD+ oxidoreductase, EC 1.2.1.3, 1.1.1.70
   H2O + NAD + 2-Chloroethanal ⇌ 2 H+ + NADH + Chloroacetic acid  (cytosol)
   Genes: KMAKEL_18435 or KMAKEL_18440
   KEGG R05286; MetaNetX MNXR109457

31. 3-Methylbutanol:NAD(P) oxidoreductase, EC 1.1.1.1
   NAD + Isoamyl alcohol ⇌ H+ + NADH + 3-Methylbutanal  (cytosol)
   Genes: KMAKEL_11665
   MetaNetX MNXR95720

32. Aldehyde:NAD+ oxidoreductase, EC 1.2.1.3, 1.1.1.70
   H2O + NAD + Perillaldehyde ⇌ 2 H+ + NADH + Perillic acid  (cytosol)
   Genes: KMAKEL_18435 or KMAKEL_18440
   KEGG R06366; MetaNetX MNXR110183

33. 1-hydroxymethylnaphthalene:NAD+ oxidoreductase, EC 1.1.1.1
   NAD + 1-Naphthalenemethanol ⇌ H+ + NADH + 1-Naphthaldehyde  (cytosol)
   Genes: KMAKEL_11665
   KEGG R06917; MetaNetX MNXR110642

34. (2-naphthyl)methanol:NAD+ oxidoreductase, EC 1.1.1.1
   NAD + (2-Naphthyl)methanol ⇌ H+ + NADH + 2-Naphthaldehyde  (cytosol)
   Genes: KMAKEL_11665
   KEGG R06927; MetaNetX MNXR110652

35. Trichloroethanol:NAD+ oxidoreductase, EC 1.1.1.1
   H+ + NADH + Chloral hydrate → H2O + NAD + Trichloroethanol  (cytosol)
   Genes: KMAKEL_11665
   KEGG R07105; MetaNetX MNXR110813

36. FACOAL140(ISO), EC 6.2.1.3
   ATP + CoA + fa1 → AMP + PPi + fa1coa  (cytosol)

37. FACOAL150(anteiso), EC 6.2.1.3
   ATP + CoA + fa4 → AMP + PPi + fa4coa  (cytosol)

38. FACOAL150(ISO), EC 6.2.1.3
   ATP + CoA + fa3 → AMP + PPi + fa3coa  (cytosol)

39. FACOAL160(ISO), EC 6.2.1.3
   ATP + CoA + fa6 → AMP + PPi + fa6coa  (cytosol)

40. FACOAL170(anteiso), EC 6.2.1.3
   ATP + CoA + fa12 → AMP + PPi + fa12coa  (cytosol)

41. FACOAL170(ISO), EC 6.2.1.3
   ATP + CoA + fa11 → AMP + PPi + fa11coa  (cytosol)

42. acyl-coenzyme A ligase, EC 6.2.1.3
   ATP + CoA + Myristic acid → H+ + AMP + PPi + Myristoyl-CoA  (cytosol)

43. fatty-acid-CoA ligase (decanoate transport via vectoral Co-A coupling), EC 6.2.1.3
   ATP [cytosol] + CoA [cytosol] + H+ [extracellular space] + Decanoate [extracellular space] → 2 H+ [cytosol] + AMP [cytosol] + PPi [cytosol] + Decanoyl-CoA [cytosol]

44. fatty-acid-CoA ligase (dodecanoate transport via vectoral Co-A coupling), EC 6.2.1.3
   ATP [cytosol] + CoA [cytosol] + H+ [extracellular space] + ddca [extracellular space] → 2 H+ [cytosol] + AMP [cytosol] + PPi [cytosol] + Lauroyl-CoA [cytosol]

45. fatty-acid-CoA ligase (tetradecanoate transport via vectoral Co-A coupling), EC 6.2.1.3
   ATP [cytosol] + CoA [cytosol] + H+ [extracellular space] + Myristic acid [extracellular space] → 2 H+ [cytosol] + AMP [cytosol] + PPi [cytosol] + Myristoyl-CoA [cytosol]

46. fatty-acid-CoA ligase (tetradecenoate transport via vectoral Co-A coupling), EC 6.2.1.3
   ATP [cytosol] + CoA [cytosol] + H+ [extracellular space] + tetradecenoate [extracellular space] → H+ [cytosol] + AMP [cytosol] + PPi [cytosol] + Tetradecenoyl-CoA [cytosol]

47. fatty-acid-CoA ligase (hexadecanoate transport via vectoral Co-A coupling), EC 6.2.1.3
   ATP [cytosol] + CoA [cytosol] + H+ [extracellular space] + Palmitate [extracellular space] → 2 H+ [cytosol] + AMP [cytosol] + PPi [cytosol] + Palmitoyl-CoA [cytosol]

48. fatty-acid-CoA ligase (hexadecenoate transport via vectoral Co-A coupling), EC 6.2.1.3
   ATP [cytosol] + CoA [cytosol] + H+ [extracellular space] + hexadecenoate [extracellular space] → H+ [cytosol] + AMP [cytosol] + PPi [cytosol] + Hexadecenoyl-CoA [cytosol]

49. fatty-acid-CoA ligase (octadecanoate transport via vectoral Co-A coupling), EC 6.2.1.3
   ATP [cytosol] + CoA [cytosol] + H+ [extracellular space] + ocdca [extracellular space] → 2 H+ [cytosol] + AMP [cytosol] + PPi [cytosol] + strcoa [cytosol]

50. fatty-acid-CoA ligase (octadecenoate transport via vectoral Co-A coupling), EC 6.2.1.3
   ATP [cytosol] + CoA [cytosol] + H+ [extracellular space] + octadecenoate [extracellular space] → H+ [cytosol] + AMP [cytosol] + PPi [cytosol] + Octadecenoyl-CoA [cytosol]

51. fatty-acid-CoA ligase (hexanoate transport via vectoral Co-A coupling), EC 6.2.1.3
   ATP [cytosol] + CoA [cytosol] + H+ [extracellular space] + Hexanoate [extracellular space] → 2 H+ [cytosol] + AMP [cytosol] + PPi [cytosol] + Hexanoyl-CoA [cytosol]

52. fatty-acid-CoA ligase (octanoate transport via vectoral Co-A coupling), EC 6.2.1.3
   ATP [cytosol] + CoA [cytosol] + H+ [extracellular space] + octanoate [extracellular space] → 2 H+ [cytosol] + AMP [cytosol] + PPi [cytosol] + Octanoyl-CoA [cytosol]

53. fatty-acid--CoA ligase (octadecynoate), EC 6.2.1.3
   ATP + CoA + octadecynoate → AMP + PPi + Octadecynoyl-CoA  (cytosol)

54. acyl-coenzyme A ligase, EC 6.2.1.3
   ATP + CoA + ocdca → H+ + AMP + PPi + strcoa  (cytosol)
   MetaNetX MNXR99164

55. acyl-coenzyme A ligase, EC 6.2.1.3
   ATP + CoA + ddca → H+ + AMP + PPi + Lauroyl-CoA  (cytosol)
   MetaNetX MNXR120051

56. fatty-acid--CoA ligase (decanoate), peroxisomal, EC 6.2.1.3
   ATP + CoA + Decanoate → H+ + AMP + PPi + Decanoyl-CoA  (cytosol)
   MetaNetX MNXR118203

57. 1-octanal dehydrogenase (NAD+), EC 1.2.1.3, 1.1.1.70
   H2O + NAD + octanal ⇌ 2 H+ + NADH + octanoate  (cytosol)
   Genes: KMAKEL_18435 or KMAKEL_18440
   MetaNetX MNXR95760

58. octanoyl-CoA ligase, EC 6.2.1.3
   ATP + CoA + octanoate → H+ + AMP + PPi + Octanoyl-CoA  (cytosol)
   MetaNetX MNXR99205

59. fatty aldehyde dehydrogenase, EC 1.2.1.3, 1.1.1.70
   H2O + NAD + 1-Octanal ⇌ 2 H+ + NADH + octanoate  (cytosol)
   Genes: KMAKEL_18435 or KMAKEL_18440

60. fatty-acid--CoA ligase (Iso-C16:1), EC 6.2.1.3
   ATP + CoA + Fatty acid (Iso-C16:1) ⇌ H+ + AMP + PPi + Iso-C16:1 CoA  (cytosol)

61. fatty-acid--CoA ligase (anteiso-C17:1), EC 6.2.1.3
   ATP + CoA + Fatty acid (Anteiso-C17:1) ⇌ H+ + AMP + PPi + Anteiso-C17:1 CoA  (cytosol)

62. fatty-acid--CoA ligase (Iso-C17:1), EC 6.2.1.3
   ATP + CoA + Fatty acid (Iso-C17:1) ⇌ H+ + AMP + PPi + Iso-C17:1 CoA  (cytosol)

63. fatty-acid--CoA ligase (Iso-C14:0), EC 6.2.1.3
   ATP + CoA + fa1 → AMP + PPi + Iso-C14:0 CoA  (cytosol)

64. fatty-acid--CoA ligase (anteiso-C15:0), EC 6.2.1.3
   ATP + CoA + fa4 → AMP + PPi + Anteiso-C15:0 CoA  (cytosol)

65. fatty-acid--CoA ligase (Iso-C15:0), EC 6.2.1.3
   ATP + CoA + fa3 → AMP + PPi + Iso-C15:0 CoA  (cytosol)

66. fatty-acid--CoA ligase (Iso-C16:0), EC 6.2.1.3
   ATP + CoA + fa6 → AMP + PPi + Iso-C16:0 CoA  (cytosol)

67. fatty-acid--CoA ligase (Iso-C17:0), EC 6.2.1.3
   ATP + CoA + fa11 → AMP + PPi + Iso-C17:0 CoA  (cytosol)

68. alcophosphamide:NAD+ oxidoreductase, EC 1.1.1.1
   H+ + NADH + Aldophosphamide ⇌ NAD + Alcophosphamide  (cytosol)
   Genes: KMAKEL_11665
   KEGG R08281; MetaNetX MNXR111836

69. 2-phenyl-1,3-propanediol monocarbamate:NAD+ oxidoreductase, EC 1.1.1.1
   NAD + 2-Phenyl-1,3-propanediol monocarbamate ⇌ H+ + NADH + 3-Carbamoyl-2-phenylpropionaldehyde  (cytosol)
   Genes: KMAKEL_11665
   KEGG R08306; MetaNetX MNXR111858

70. 4-hydroxy-5-phenyltetrahydro-1,3-oxazin-2-one:NAD+ oxidoreductase, EC 1.1.1.1
   NAD + 4-Hydroxy-5-phenyltetrahydro-1,3-oxazin-2-one ⇌ H+ + NADH + 5-Phenyl-1,3-oxazinane-2,4-dione  (cytosol)
   Genes: KMAKEL_11665
   KEGG R08310; MetaNetX MNXR111862

71. acyl coa transferase (c18:1(c9)), EC 6.2.1.3
   ATP + CoA + Oleate → H+ + AMP + PPi + cis-octadec-9-enoyl-coa  (cytosol)
   MetaNetX MNXR122919

72. trans-3-Chloro-2-propene-1-ol:NAD+ oxidoreductase, EC 1.1.1.1
   NAD + trans-3-Chloro-2-propene-1-ol ⇌ H+ + NADH + 3-Chloroallyl aldehyde  (cytosol)
   Genes: KMAKEL_11665
   KEGG R05233; MetaNetX MNXR109409

73. cis-3-Chloro-2-propene-1-ol:NAD+ oxidoreductase, EC 1.1.1.1
   NAD + cis-3-Chloro-2-propene-1-ol ⇌ H+ + NADH + cis-3-Chloroallyl aldehyde  (cytosol)
   Genes: KMAKEL_11665
   KEGG R05234; MetaNetX MNXR109410

74. 3-Butyn-1-al:NAD+ oxidoreductase, EC 1.2.1.3, 1.1.1.70
   H2O + NAD + 3-Butyn-1-al ⇌ 2 H+ + NADH + 3-Butynoate  (cytosol)
   Genes: KMAKEL_18435 or KMAKEL_18440

75. ALDEHYDE DEHYDROGENASE, EC 1.2.1.3, 1.1.1.70
   H2O + NAD + 2-Oxopropanal → Pyruvate + 2 H+ + NADH  (cytosol)
   Genes: KMAKEL_18435 or KMAKEL_18440

Subsystem: phytol degradation